One subsystem of blankName (saracardoso/Metabolic_Models), a genome-scale metabolic model of Homo sapiens: 4034 reactions and 586 genes (part 12 of 21).

2018. 3-Amino-Isobutyrate Transport, Proton Symport
   H+ [extracellular] + L-3-amino-isobutanoate [extracellular] <=> H+ [cytosol] + L-3-amino-isobutanoate [cytosol]
   Evidence: PMID 21501141, 15058382, 18195088

2019. MAR08120
   pentaglutamyl-folate(THF) [mitochondria] => pentaglutamyl-folate(THF) [cytosol] Closed in the default model.

2020. MAR08119
   pentaglutamyl-folate(THF) [cytosol] => pentaglutamyl-folate(THF) [lysosome] Closed in the default model.

2021. MAR08122
   hexaglutamyl-folate(DHF) [mitochondria] => hexaglutamyl-folate(DHF) [cytosol] Closed in the default model.

2022. MAR08121
   hexaglutamyl-folate(DHF) [cytosol] => hexaglutamyl-folate(DHF) [lysosome] Closed in the default model.

2023. MAR08124
   hexaglutamyl-folate(THF) [mitochondria] => hexaglutamyl-folate(THF) [cytosol] Closed in the default model.

2024. MAR08123
   hexaglutamyl-folate(THF) [cytosol] => hexaglutamyl-folate(THF) [lysosome] Closed in the default model.

2025. MAR08126
   heptaglutamyl-folate(DHF) [mitochondria] => heptaglutamyl-folate(DHF) [cytosol]

2026. MAR08125
   heptaglutamyl-folate(DHF) [cytosol] => heptaglutamyl-folate(DHF) [lysosome]

2027. MAR08128
   heptaglutamyl-folate(THF) [mitochondria] => heptaglutamyl-folate(THF) [cytosol]

2028. MAR08127
   heptaglutamyl-folate(THF) [cytosol] => heptaglutamyl-folate(THF) [lysosome]

2029. MAR08356
   acetaldehyde [cytosol] => acetaldehyde [mitochondria] Closed in the default model.

2030. MAR08411
   O2- [cytosol] => O2- [mitochondria] Closed in the default model.

2031. MAR08505
   lactaldehyde [cytosol] => lactaldehyde [mitochondria] Closed in the default model.

2032. MAR08510
   (R)-S-lactoylglutathione [cytosol] <=> (R)-S-lactoylglutathione [mitochondria]

2033. MAR08562
   indole-3-acetaldehyde [cytosol] => indole-3-acetaldehyde [mitochondria] Closed in the default model.

2034. MAR08614
   cob(II)alamin [cytosol] => cob(II)alamin [mitochondria]
   Genes: MMAA

2035. MAR08627
   N-acetyl-L-aspartate [mitochondria] => N-acetyl-L-aspartate [cytosol] Closed in the default model.

2036. Transport of N-Acetyl-L-Aspartate
   3 Na+ [cytosol] + N-acetyl-L-aspartate [cytosol] => 3 Na+ [extracellular] + N-acetyl-L-aspartate [extracellular]
   Evidence: PMID 15836629 Closed in the default model.

2037. MAR08680
   corticosterone [cytosol] => corticosterone [mitochondria] Closed in the default model.

2038. MAR08776
   hydroxypyruvate [cytosol] => hydroxypyruvate [mitochondria] Closed in the default model.

2039. MAR08848
   thiocyanate [mitochondria] => thiocyanate [cytosol] Closed in the default model.

2040. MAR06514
   thiocyanate [cytosol] <=> thiocyanate [extracellular]

2041. MAR09174
   itaconate [cytosol] => itaconate [mitochondria] Closed in the default model.

2042. MAR09194
   agmatine [cytosol] <=> agmatine [mitochondria]

2043. MAR09675
   glycolate [mitochondria] <=> glycolate [cytosol]

2044. MAR07705
   glycolate [cytosol] => glycolate [peroxisome] Closed in the default model.

2045. Diffusion of Glycolate
   glycolate [cytosol] <=> glycolate [extracellular]

2046. MAR09676
   indoleacetate [mitochondria] => indoleacetate [cytosol] Closed in the default model.

2047. Transport of Indole-3-Acetate
   indoleacetate [cytosol] <=> indoleacetate [extracellular]

2048. MAR09677
   L-1-pyrroline-3-hydroxy-5-carboxylate [mitochondria] <=> L-1-pyrroline-3-hydroxy-5-carboxylate [cytosol]

2049. MAR01135
   20-COOH-LTB4 [cytosol] <=> 20-COOH-LTB4 [peroxisome]

2050. MAR01144
   5-oxo-6-trans-LTB4 [cytosol] <=> 5-oxo-6-trans-LTB4 [peroxisome]

2051. MAR01172
   3-oxo-10(R)-hydroxy-octadeca-(6E,8E,12Z)-trienoate [cytosol] <=> 3-oxo-10(R)-hydroxy-octadeca-(6E,8E,12Z)-trienoate [peroxisome]

2052. MAR01188
   5-oxo-(6E)-12-epi-LTB4 [cytosol] <=> 5-oxo-(6E)-12-epi-LTB4 [peroxisome]

2053. MAR01214
   3-oxo-10(S)-hydroxy-octadeca-(6E,8E,12Z)-trienoate [cytosol] <=> 3-oxo-10(S)-hydroxy-octadeca-(6E,8E,12Z)-trienoate [peroxisome]

2054. MAR01242
   20-COOH-10,11-dihydro-LTB4 [cytosol] => 20-COOH-10,11-dihydro-LTB4 [peroxisome] Closed in the default model.

2055. MAR01268
   10,11-dihydro-LTB4-CoA [cytosol] => 10,11-dihydro-LTB4-CoA [peroxisome] Closed in the default model.

2056. MAR01283
   10,11-dihydro-12-epi-LTB4 [cytosol] <=> 10,11-dihydro-12-epi-LTB4 [peroxisome]

2057. MAR01443
   (R)-mevalonate [cytosol] <=> (R)-mevalonate [peroxisome]
   Genes: SLC16A1
   Evidence: PMID 17180682

2058. MAR02067
   estrone-2,3-quinone [cytosol] <=> estrone-2,3-quinone [peroxisome]

2059. MAR02082
   estrone-3,4-quinone [cytosol] <=> estrone-3,4-quinone [peroxisome]

2060. MAR02093
   17beta-estradiol-3,4-quinone [cytosol] <=> 17beta-estradiol-3,4-quinone [peroxisome]

2061. MAR02104
   17beta-estradiol-2,3-quinone [cytosol] <=> 17beta-estradiol-2,3-quinone [peroxisome]

2062. MAR02407
   (6Z,9Z,12Z,15Z,18Z)-tetracosapentaenoyl-CoA [cytosol] <=> (6Z,9Z,12Z,15Z,18Z)-tetracosapentaenoyl-CoA [peroxisome]
   Genes: ABCD1

2063. MAR02509
   (6Z,9Z,12Z,15Z,18Z,21Z)-tetracosahexaenoyl-CoA [cytosol] <=> (6Z,9Z,12Z,15Z,18Z,21Z)-tetracosahexaenoyl-CoA [peroxisome]
   Genes: ABCD1

2064. MAR02547
   5-oxo-EPE [cytosol] <=> 5-oxo-EPE [peroxisome]

2065. MAR03008
   ATP [cytosol] + H2O [cytosol] + propanoyl-CoA [cytosol] => ADP [cytosol] + H+ [cytosol] + Pi [cytosol] + propanoyl-CoA [peroxisome]
   Genes: IDH3G or PDZD4 or ABCD1 or SLC6A8 or PNCK or DUSP9 or SSR4 or SRPK3 or BCAP31 or PLXNB3 or L1CAM
   Evidence: PMID 18619829 Closed in the default model.

2066. MAR05362
   propanoyl-CoA [cytosol] <=> propanoyl-CoA [peroxisome]

2067. MAR03017
   (13Z)-eicosenoyl-CoA [cytosol] + ATP [cytosol] + H2O [cytosol] => (13Z)-eicosenoyl-CoA [peroxisome] + ADP [cytosol] + H+ [cytosol] + Pi [cytosol]
   Genes: IDH3G or PDZD4 or ABCD1 or SLC6A8 or PNCK or DUSP9 or SSR4 or SRPK3 or BCAP31 or PLXNB3 or L1CAM
   Evidence: PMID 18619829

2068. MAR03018
   tricosanoyl-CoA [cytosol] <=> tricosanoyl-CoA [peroxisome]
   Genes: ABCD1

2069. MAR03020
   (15Z)-tetracosenoyl-CoA [cytosol] => (15Z)-tetracosenoyl-CoA [peroxisome]
   Genes: ABCD1

2070. MAR03021
   12,15,18,21-tetracosatetraenoyl-CoA [cytosol] <=> 12,15,18,21-tetracosatetraenoyl-CoA [peroxisome]
   Genes: ABCD1

2071. MAR03022
   hexacosanoyl-CoA [cytosol] <=> hexacosanoyl-CoA [peroxisome]
   Genes: ABCD1
   Evidence: PMID 18757502

2072. MAR03023
   hexacosenoyl-CoA [cytosol] => hexacosenoyl-CoA [peroxisome]
   Genes: ABCD1

2073. MAR03024
   (9Z,12Z,15Z,18Z,21Z)-tetracosapentaenoyl-CoA [cytosol] <=> (9Z,12Z,15Z,18Z,21Z)-tetracosapentaenoyl-CoA [peroxisome]
   Genes: ABCD1

2074. MAR03025
   (9Z,12Z,15Z,18Z)-tetracosatetraenoyl-CoA [cytosol] <=> (9Z,12Z,15Z,18Z)-tetracosatetraenoyl-CoA [peroxisome]
   Genes: ABCD1

2075. MAR03473
   AMP [peroxisome] + ATP [cytosol] => AMP [cytosol] + ATP [peroxisome]
   Genes: SLC25A17
   Evidence: PMID 16756494, 9874197, 12445829, 14598172, 18406340, 9759482

2076. MAR03947
   H2O2 [cytosol] => H2O2 [peroxisome] Closed in the default model.

2077. MAR03948
   isopentenyl-pPP [cytosol] <=> isopentenyl-pPP [peroxisome]

2078. MAR04469
   hydroxypyruvate [cytosol] => hydroxypyruvate [peroxisome] Closed in the default model.

2079. MAR04890
   H2O [cytosol] <=> H2O [peroxisome]
   Evidence: PMID 3888072, 4684694

2080. MAR04900
   O2 [cytosol] <=> O2 [peroxisome]

2081. MAR04908
   ADP [cytosol] + ATP [peroxisome] <=> ADP [peroxisome] + ATP [cytosol]
   Genes: NME1-NME2 or NME3 or NME4 or NME5 or NME7 or AK9 or NME6 or NME1 or NME2
   Evidence: PMID 1459, 18406340, 8132483, 14598172

2082. MAR04915
   CoA [cytosol] => CoA [peroxisome]
   Evidence: PMID 14598172 Closed in the default model.

2083. MAR04924
   CO2 [cytosol] <=> CO2 [peroxisome]
   Evidence: PMID 3888072, 911815

2084. MAR04945
   formyl-CoA [cytosol] <=> formyl-CoA [peroxisome]
   Evidence: PMID 11300510, 16171773, 18288723, 3768436, 911815

2085. MAR05344
   H+ [cytosol] + Pi [cytosol] => H+ [peroxisome] + Pi [peroxisome]
   Evidence: PMID 8691743 Closed in the default model.

2086. MAR05346
   PPi [cytosol] <=> PPi [peroxisome]
   Evidence: PMID 3031070, 6253473

2087. MAR05453
   Na+ [cytosol] => Na+ [peroxisome] Closed in the default model.

2088. MAR07590
   acylglycerone-phosphate [cytosol] <=> acylglycerone-phosphate [peroxisome]

2089. MAR07596
   alkyl-glycerone-3-phosphate [cytosol] <=> alkyl-glycerone-3-phosphate [peroxisome]

2090. MAR07707
   glyoxalate [cytosol] => glyoxalate [peroxisome] Closed in the default model.

2091. MAR07771
   NAD+ [peroxisome] => NAD+ [cytosol] Closed in the default model.

2092. MAR07775
   NADH [cytosol] => NADH [peroxisome] Closed in the default model.

2093. MAR07777
   NADP+ [peroxisome] => NADP+ [cytosol]

2094. MAR07779
   NADPH [cytosol] => NADPH [peroxisome]

2095. MAR07782
   ADP [cytosol] => ADP [peroxisome] Closed in the default model.

2096. MAR07783
   AMP [cytosol] => AMP [peroxisome] Closed in the default model.

2097. MAR07785
   ATP [cytosol] => ATP [peroxisome] Closed in the default model.

2098. MAR07788
   FADH2 [cytosol] => FADH2 [peroxisome] Closed in the default model.

2099. MAR07790
   FAD [cytosol] => FAD [peroxisome] Closed in the default model.

2100. MAR08020
   1-piperideine-6-carboxylate [cytosol] <=> 1-piperideine-6-carboxylate [peroxisome]

2101. MAR08359
   acetaldehyde [cytosol] <=> acetaldehyde [peroxisome]

2102. MAR08414
   O2- [cytosol] <=> O2- [peroxisome]

2103. MAR08754
   hypoxanthine [cytosol] => hypoxanthine [peroxisome] Closed in the default model.

2104. MAR08756
   ethanol [cytosol] <=> ethanol [peroxisome]

2105. MAR08860
   urate [peroxisome] => urate [cytosol] Closed in the default model.

2106. MAR08926
   NH3 [cytosol] <=> NH3 [peroxisome]

2107. MAR09181
   D-arginine [cytosol] <=> D-arginine [peroxisome]

2108. MAR09680
   OAA [peroxisome] <=> OAA [cytosol]

2109. Transport of Oxaloacetate, Proton Symport
   H+ [cytosol] + OAA [cytosol] => H+ [extracellular] + OAA [extracellular]
   Evidence: PMID 10722937 Closed in the default model.

2110. MAR01090
   acetyl-CoA [cytosol] <=> acetyl-CoA [nucleus]

2111. MAR01095
   H+ [cytosol] => H+ [nucleus] Closed in the default model.

2112. MAR04274
   deamido-NAD [cytosol] <=> deamido-NAD [nucleus]

2113. MAR04277
   NH3 [cytosol] <=> NH3 [nucleus]

2114. MAR04535
   CMP-N-acetylneuraminate [cytosol] <=> CMP-N-acetylneuraminate [nucleus]
   Genes: SLC35A1

2115. MAR04893
   H2O [cytosol] <=> H2O [nucleus]

2116. MAR04904
   O2 [cytosol] <=> O2 [nucleus]

2117. MAR04916
   CoA [cytosol] <=> CoA [nucleus]
   Evidence: PMID 14598172

2118. MAR05422
   PPi [cytosol] <=> PPi [nucleus]

2119. MAR05423
   CTP [cytosol] <=> CTP [nucleus]

2120. MAR06617
   thioredoxin [cytosol] <=> thioredoxin [nucleus]

2121. MAR06619
   oxidized thioredoxin [cytosol] <=> oxidized thioredoxin [nucleus]

2122. MAR07653
   5-pp-inspP5 [cytosol] => 5-pp-inspP5 [nucleus] Closed in the default model.

2123. MAR07664
   biocytin [cytosol] => biocytin [nucleus] Closed in the default model.

2124. MAR07712
   AMP [cytosol] <=> AMP [nucleus]

2125. MAR07763
   H2O2 [cytosol] <=> H2O2 [nucleus]

2126. MAR07764
   Pi [cytosol] <=> Pi [nucleus]

2127. MAR07765
   SAM [cytosol] <=> SAM [nucleus]

2128. MAR07767
   SAH [cytosol] <=> SAH [nucleus]

2129. MAR07773
   NAD+ [cytosol] <=> NAD+ [nucleus]

2130. MAR07786
   ATP [cytosol] <=> ATP [nucleus]

2131. MAR07792
   GTP [cytosol] <=> GTP [nucleus]

2132. MAR07795
   ITP [cytosol] => ITP [nucleus] Closed in the default model.

2133. MAR07796
   UTP [cytosol] <=> UTP [nucleus]
   Genes: (NUP160 and NUP133 and NUP37 and NUP98 and NUP107 and NUP43 and NUP85) or NUP50 or NUP188 or NUP93 or NUP88 or NUP155 or NUP153 or NUP214 or NUP210 or NUP42 or NUP54 or NUP58 or NUP210L or RANBP2 or NUP205 or NUP35 or NUP62CL or NUP62 or LENG9

2134. MAR07855
   dITP [cytosol] => dITP [nucleus] Closed in the default model.

2135. MAR07857
   dTTP [cytosol] => dTTP [nucleus] Closed in the default model.

2136. MAR07860
   dCTP [cytosol] <=> dCTP [nucleus]

2137. MAR07877
   dIDP [cytosol] => dIDP [nucleus] Closed in the default model.

2138. MAR08028
   [protein]-N6,N6,N6-trimethyl-L-lysine [nucleus] => [protein]-N6,N6,N6-trimethyl-L-lysine [endoplasmic reticulum]

2139. MAR08082
   cGMP [cytosol] => cGMP [nucleus] Closed in the default model.

2140. MAR08412
   O2- [cytosol] <=> O2- [nucleus]

2141. MAR08639
   DNA [cytosol] <=> DNA [nucleus]
   Genes: NUP160 and TPR and NDC1 and NUP133 and NUP37 and SEH1L and NUP50 and AAAS and NUP188 and RAE1 and NUP93 and NUP88 and NUP98 and NUP107 and NUP155 and GLE1 and NUP43 and NUP153 and NUP85 and NUP214 and NUP210 and NUP42 and NUP54 and NUP58 and RANBP2 and AHCTF1 and NUP205 and SEC13 and DDX19B and NUP35 and POM121 and NUP62

2142. MAR08789
   nicotinamide D-ribonucleotide [cytosol] <=> nicotinamide D-ribonucleotide [nucleus]

2143. MAR08837
   phosphatidylinositol-4,5-bisphosphate [cytosol] <=> phosphatidylinositol-4,5-bisphosphate [nucleus]

2144. MAR08838
   1-phosphatidyl-1D-myo-inositol-4-phosphate [cytosol] => 1-phosphatidyl-1D-myo-inositol-4-phosphate [nucleus] Closed in the default model.

2145. MAR08839
   1D-myo-inositol-1,3,4,5,6-pentakisphosphate [cytosol] => 1D-myo-inositol-1,3,4,5,6-pentakisphosphate [nucleus] Closed in the default model.

2146. MAR08840
   1D-myo-inositol-1,3,4,6-tetrakisphosphate [cytosol] => 1D-myo-inositol-1,3,4,6-tetrakisphosphate [nucleus] Closed in the default model.

2147. MAR08841
   1D-myo-inositol-1,4-bisphosphate [cytosol] => 1D-myo-inositol-1,4-bisphosphate [nucleus] Closed in the default model.

2148. MAR08842
   inositol-1-phosphate [cytosol] => inositol-1-phosphate [nucleus] Closed in the default model.

2149. MAR08843
   myo-inositol-hexakisphosphate [cytosol] => myo-inositol-hexakisphosphate [nucleus] Closed in the default model.

2150. MAR08844
   1D-myo-inositol-bisdiphosphate-tetrakisphosphate [cytosol] => 1D-myo-inositol-bisdiphosphate-tetrakisphosphate [nucleus] Closed in the default model.

2151. MAR08845
   triphosphate [cytosol] <=> triphosphate [nucleus]

2152. MAR08909
   IDP [cytosol] => IDP [nucleus] Closed in the default model.

2153. MAR09673
   tetrahydrobiopterin [nucleus] <=> tetrahydrobiopterin [cytosol]

2154. Transport of 5,6,7,8-Tetrahydrobiopterin
   tetrahydrobiopterin [cytosol] <=> tetrahydrobiopterin [extracellular]
   Evidence: PMID 24870542

2155. MAR09674
   1,2-diacylglycerol-LD-TAG pool [nucleus] => 1,2-diacylglycerol-LD-TAG pool [cytosol] Closed in the default model.

2156. Diacylglycerol Transport, EC 2.7.1.107
   1,2-diacylglycerol-LD-TAG pool [extracellular] <=> 1,2-diacylglycerol-LD-TAG pool [cytosol]

2157. MAR00769
   glucosylceramide pool [cytosol] => glucosylceramide pool [lysosome] Closed in the default model.

2158. MAR00791
   D-galactosyl-N-acylsphingosine [cytosol] <=> D-galactosyl-N-acylsphingosine [lysosome]

2159. MAR00796
   SM pool [cytosol] <=> SM pool [lysosome]

2160. MAR05249
   SM pool [lysosome] => SM pool [endoplasmic reticulum] Closed in the default model.

2161. MAR00798
   sphingosine [cytosol] <=> sphingosine [lysosome]

2162. MAR00802
   globotriaosylceramide [cytosol] <=> globotriaosylceramide [lysosome]

2163. MAR00831
   GM1 [cytosol] <=> GM1 [lysosome]

2164. MAR00913
   psychosine [cytosol] <=> psychosine [lysosome]

2165. MAR00929
   PAPS [cytosol] => PAPS [lysosome] Closed in the default model.

2166. MAR02087
   4-hydroxy-17beta-estradiol [cytosol] <=> 4-hydroxy-17beta-estradiol [lysosome]

2167. MAR02090
   17beta-estradiol-3,4-semiquinone [cytosol] <=> 17beta-estradiol-3,4-semiquinone [lysosome]

2168. MAR02101
   17beta-estradiol-2,3-semiquinone [cytosol] <=> 17beta-estradiol-2,3-semiquinone [lysosome]

2169. MAR03987
   chitobiose [extracellular] => chitobiose [lysosome]
   Evidence: PMID 17267599

2170. MAR04887
   H2O [cytosol] => H2O [lysosome]
   Evidence: PMID 3888072, 4684694

2171. MAR04907
   ADP [lysosome] + ATP [cytosol] => ADP [cytosol] + ATP [lysosome]
   Genes: NME1-NME2 or NME3 or NME4 or NME5 or NME7 or AK9 or NME6 or NME1 or NME2
   Evidence: PMID 1459, 18406340, 8132483, 14598172

2172. MAR04962
   N-acetylglucosamine [lysosome] => N-acetylglucosamine [cytosol]
   Evidence: PMID 3988731, 6706970, 7050120

2173. MAR04960
   N-acetylglucosamine [cytosol] => N-acetylglucosamine [endoplasmic reticulum]
   Evidence: PMID 3988731, 6706970, 7050120 Closed in the default model.

2174. MAR05047
   Pi [lysosome] => Pi [cytosol]
   Genes: SLC25A19
   Evidence: PMID 8691743

2175. MAR05048
   arginine [lysosome] => arginine [cytosol]
   Genes: SLC36A1
   Evidence: PMID 17466261, 7718542, 10049700, 10072483, 10391915, 10574970, 11004451, 11311135, 11389679, 11557028, 11564694, 11742812, 11827462, 12117417, 12824232, 14574404, 14770310, 7690540, 9751058, 9759917, 12883891, 16288981, 1904693, 4424190, 6432599, 9868191, 15465786, 16082501

2176. MAR05049
   asparagine [lysosome] => asparagine [cytosol]
   Genes: SLC36A1
   Evidence: PMID 11452978

2177. MAR05050
   aspartate [lysosome] => aspartate [cytosol]
   Genes: SLC36A1

2178. MAR05051
   cysteine [lysosome] => cysteine [cytosol]
   Genes: SLC36A1
   Evidence: PMID 911815

2179. MAR05052
   glutamine [lysosome] => glutamine [cytosol]
   Genes: SLC36A1
   Evidence: PMID 11311135, 11742806, 15280038, 16785209, 9829974

2180. MAR05053
   glycine [lysosome] => glycine [cytosol]
   Genes: SLC36A1
   Evidence: PMID 16171773, 911815 Closed in the default model.

2181. MAR05054
   histidine [lysosome] => histidine [cytosol]
   Genes: SLC36A1
   Evidence: PMID 14770310, 11004451, 15465786, 16082501, 17466261, 7718542, 10049700, 10072483, 10391915, 10574970, 11311135, 11389679, 11557028, 11564694, 11742812, 11827462, 12117417, 12824232, 14574404, 7690540, 9751058, 9759917, 12883891, 16288981, 1904693, 4424190, 6432599, 9868191 Closed in the default model.

2182. MAR05055
   leucine [lysosome] => leucine [cytosol]
   Genes: SLC36A1
   Evidence: PMID 911815, 12930836, 16288981

2183. MAR05056
   lysine [lysosome] => lysine [cytosol]
   Genes: SLC36A1
   Evidence: PMID 17466261, 7718542, 10049700, 10072483, 10391915, 10574970, 11004451, 11311135, 11389679, 11557028, 11564694, 11742812, 11827462, 12117417, 12824232, 14574404, 14770310, 7690540, 9751058, 9759917, 12883891, 16288981, 1904693, 4424190, 6432599, 9868191, 15465786, 16082501

2184. MAR05057
   methionine [lysosome] => methionine [cytosol]
   Genes: SLC36A1
   Evidence: PMID 12930836, 16288981, 911815, 10049700, 10574970, 11389679, 11557028, 11564694, 12824232, 14574404

2185. MAR05058
   phenylalanine [lysosome] => phenylalanine [cytosol]
   Genes: SLC36A1
   Evidence: PMID 10049700, 10574970, 11389679, 11557028, 11564694, 12824232, 14574404

2186. MAR05059
   proline [lysosome] => proline [cytosol]
   Genes: SLC36A1
   Evidence: PMID 11004451, 911815 Closed in the default model.

2187. MAR05060
   serine [lysosome] => serine [cytosol]
   Genes: SLC36A1
   Evidence: PMID 11004451, 911815

2188. MAR05061
   tryptophan [lysosome] => tryptophan [cytosol]
   Genes: SLC36A1

2189. MAR05062
   tyrosine [lysosome] => tyrosine [cytosol]
   Genes: OCA2 or SLC36A1
   Evidence: PMID 12930836, 16288981, 911815, 10049700, 10574970, 11389679, 11557028, 11564694, 12824232, 14574404

2190. MAR05063
   valine [lysosome] => valine [cytosol]
   Genes: SLC36A1

2191. MAR05064
   alanine [lysosome] => alanine [cytosol]
   Genes: SLC36A1
   Evidence: PMID 4684694, 911815 Closed in the default model.

2192. MAR05065
   isoleucine [lysosome] => isoleucine [cytosol]
   Genes: SLC36A1
   Evidence: PMID 11004451, 11078698, 11311135, 11742806, 16785209, 911815

2193. MAR05066
   threonine [lysosome] => threonine [cytosol]
   Genes: SLC36A1
   Evidence: PMID 911815

2194. MAR05067
   glutamate [lysosome] => glutamate [cytosol]
   Genes: SLC36A1

2195. MAR05226
   GM2A [cytosol] => GM2A [lysosome] Closed in the default model.

2196. MAR05228
   apocytochrome-C [cytosol] => apocytochrome-C [lysosome] Closed in the default model.

2197. MAR05230
   LPL [cytosol] => LPL [lysosome] Closed in the default model.

2198. MAR07199
   [protein]-L-serine [cytosol] => [protein]-L-serine [lysosome] Closed in the default model.

2199. MAR07198
   [protein]-L-serine [lysosome] <=> [protein]-L-serine [endoplasmic reticulum]

2200. MAR07432
   [protein]-L-serine [Golgi apparatus] <=> [protein]-L-serine [lysosome]

2201. MAR07252
   D-xylose [lysosome] => D-xylose [cytosol]

2202. MAR08867
   D-xylose [cytosol] <=> D-xylose [extracellular]
   Genes: SLC2A3

2203. MAR07283
   [protein]-L-asparagine [cytosol] => [protein]-L-asparagine [lysosome] Closed in the default model.

2204. MAR07284
   [protein]-L-asparagine [lysosome] <=> [protein]-L-asparagine [endoplasmic reticulum]

2205. MAR07430
   mannose [lysosome] => mannose [cytosol]

2206. MAR04973
   mannose [cytosol] <=> mannose [extracellular]
   Genes: SLC2A3 or SLC2A1 or SLC2A2
   Evidence: PMID 12750891

2207. MAR04975
   mannose [extracellular] + Na+ [extracellular] => mannose [cytosol] + Na+ [cytosol]
   Genes: SLC5A9 Closed in the default model.

2208. MAR07470
   UDP-N-acetyl-D-galactosamine [cytosol] <=> UDP-N-acetyl-D-galactosamine [lysosome]

2209. MAR07711
   AMP [cytosol] <=> AMP [lysosome]

2210. MAR07720
   CMP [cytosol] <=> CMP [lysosome]

2211. MAR07724
   dTMP [cytosol] <=> dTMP [lysosome]

2212. MAR07730
   CoA [cytosol] => CoA [lysosome] Closed in the default model.

2213. MAR07732
   dephospho-CoA [cytosol] => dephospho-CoA [lysosome] Closed in the default model.

2214. MAR07762
   H2O2 [cytosol] => H2O2 [lysosome] Closed in the default model.

2215. MAR07799
   ATP [cytosol] + 3 H+ [cytosol] + H2O [cytosol] => ADP [cytosol] + 4 H+ [lysosome] + Pi [cytosol]
   Genes: ATP6V0A1 or ATP6V1H or ATP6AP1 or ATP6V0A4 or TCIRG1 or ATP6V0B or ATP6V0D2 or ATP6V0D1 or ATP6V0A2 or ATP6V0C Closed in the default model.

2216. MAR07907
   de-Fuc form of PA6 [extracellular] => de-Fuc form of PA6 [lysosome] Closed in the default model.

2217. MAR07927
   10-formyl-THF [cytosol] <=> 10-formyl-THF [lysosome]

2218. MAR08118
   pentaglutamyl-folate(DHF) [cytosol] => pentaglutamyl-folate(DHF) [lysosome] Closed in the default model.

2219. MAR08131
   dihydrofolate [cytosol] <=> dihydrofolate [lysosome]

2220. MAR08196
   beta-GalNAc-globoside [cytosol] <=> beta-GalNAc-globoside [lysosome]

2221. MAR08200
   alpha-GalNAc-globoside [cytosol] <=> alpha-GalNAc-globoside [lysosome]

2222. MAR08203
   globoside [cytosol] <=> globoside [lysosome]

2223. MAR08208
   sulfatide galactocerebroside [cytosol] <=> sulfatide galactocerebroside [lysosome]

2224. MAR08216
   digalactosylceramide [cytosol] => digalactosylceramide [lysosome] Closed in the default model.

2225. MAR08370
   N-acetylgalactosamine [lysosome] => N-acetylgalactosamine [cytosol]

2226. MAR08193
   N-acetylgalactosamine [cytosol] <=> N-acetylgalactosamine [Golgi apparatus]

2227. N-Acetylgalactosamine Export
   N-acetylgalactosamine [cytosol] => N-acetylgalactosamine [extracellular]
   Evidence: PMID 25901891

2228. MAR08588
   maltose [cytosol] => maltose [lysosome] Closed in the default model.

2229. MAR08590
   maltotriose [cytosol] <=> maltotriose [lysosome]

2230. MAR08753
   methanol [cytosol] => methanol [lysosome] Closed in the default model.

2231. MAR08765
   galactose [lysosome] => galactose [cytosol]

2232. MAR04858
   galactose [cytosol] => galactose [extracellular]
   Genes: SLC2A3 or SLC2A1 or SLC2A8 or SLC2A2 or SLC2A10
   Evidence: PMID 11780753, 11882499, 12750891, 16669350, 1701966, 3399500 Closed in the default model.

2233. MAR08876
   galactose [extracellular] + Na+ [extracellular] => galactose [cytosol] + Na+ [cytosol]
   Genes: SLC5A9 Closed in the default model.

2234. MAR08877
   galactose [extracellular] + 2 Na+ [extracellular] => galactose [cytosol] + 2 Na+ [cytosol]
   Genes: SLC5A1 Closed in the default model.

2235. Transport of D-Galactose from Extracellular Space to Cytosol of Mucosal Cells in Small Intestine
   ATP [cytosol] + galactose [extracellular] + H2O [cytosol] + 2 Na+ [extracellular] => ADP [cytosol] + galactose [cytosol] + H+ [cytosol] + 2 Na+ [cytosol] + Pi [cytosol]
   Genes: SLC5A1
   Evidence: PMID 20522896, 14642859 Closed in the default model.

2236. D-Galactose Transport via Proton Symport, EC 2.4.1.92
   galactose [extracellular] + 2 H+ [extracellular] => galactose [cytosol] + 2 H+ [cytosol]
   Genes: SLC5A1
   Evidence: PMID 11024018, 11034615, 12748858, 2490366, 8063771 Closed in the default model.

2237. MAR08858
   UDP [cytosol] <=> UDP [lysosome]

2238. MAR08875
   6-deoxy-L-galactose [lysosome] => 6-deoxy-L-galactose [cytosol]

2239. MAR08885
   glucose [lysosome] => glucose [cytosol]

2240. MAR05029
   glucose [cytosol] => glucose [extracellular]
   Genes: SLC2A3 or SLC2A9 or SLC2A1 or SLC2A11 or SLC2A8 or SLC5A2 or SLC2A5 or SLC2A12 or SLC2A6 or SLC2A2 or SLC2A14 or SLC2A4 or SLC2A7 or SLC2A10
   Evidence: PMID 11780753, 11780754, 11882499, 16314530, 16669350, 9770484 Closed in the default model.

2241. MAR05450
   glucose [extracellular] + Na+ [extracellular] => glucose [cytosol] + Na+ [cytosol]
   Genes: SLC5A9 or SLC5A2 or SLC5A12 or SLC5A10 or SLC5A11
   Evidence: PMID 12748858 Closed in the default model.

2242. MAR07675
   glucose [cytosol] <=> glucose [Golgi apparatus]
   Genes: SLC2A1

2243. MAR05027
   glucose [cytosol] => glucose [endoplasmic reticulum]
   Genes: SLC2A1
   Evidence: PMID 11780753, 11780754, 11882499, 16314530, 16669350, 9770484 Closed in the default model.

2244. Glucose Transport via Membrane Vesicle, EC 3.2.1.31
   glucose [endoplasmic reticulum] => glucose [extracellular]
   Evidence: PMID 11882499

2245. MAR08884
   glucose [extracellular] + 2 Na+ [extracellular] => glucose [cytosol] + 2 Na+ [cytosol]
   Genes: SLC5A1 Closed in the default model.

2246. Transport of D-Glucose  via Proton Symport, EC 3.2.1.50
   glucose [extracellular] + 2 H+ [extracellular] => glucose [cytosol] + 2 H+ [cytosol]
   Genes: SLC5A1
   Evidence: PMID 11024018, 11034615, 12748858, 2490366, 8063771 Closed in the default model.

2247. Transport of D-Glucose from Extracellular Space to Cytosol of Mucosal Cells in Small Intestine
   ATP [cytosol] + glucose [extracellular] + H2O [cytosol] + 2 Na+ [extracellular] => ADP [cytosol] + glucose [cytosol] + H+ [cytosol] + 2 Na+ [cytosol] + Pi [cytosol]
   Genes: SLC5A1
   Evidence: PMID 20522896, 14642859 Closed in the default model.

2248. MAR08908
   H+ [cytosol] + L-iduronic acid [cytosol] <=> H+ [lysosome] + L-iduronic acid [lysosome]
   Genes: SLC17A5

2249. MAR09672
   fatty acid pool [lysosome] => fatty acid pool [cytosol]

2250. MAR08720
   fatty acid pool [cytosol] => fatty acid pool [extracellular]

2251. fatty acid pool transport (Cytosol to Peroxisome)
   fatty acid pool [cytosol] <=> fatty acid pool [peroxisome]

2252. MAR00612
   CDP-diacylglycerol-LD-PI pool [lysosome] => CDP-diacylglycerol-LD-PI pool [endoplasmic reticulum]

2253. MAR04961
   N-acetylglucosamine [lysosome] => N-acetylglucosamine [endoplasmic reticulum]
   Evidence: PMID 3988731, 6706970, 7050120 Closed in the default model.

2254. MAR05250
   PI pool [lysosome] => PI pool [endoplasmic reticulum]

2255. MAR00467
   PI pool [cytosol] <=> PI pool [endoplasmic reticulum]

2256. MAR05251
   PC-LD pool [lysosome] => PC-LD pool [endoplasmic reticulum]

2257. MAR00461
   PC-LD pool [cytosol] <=> PC-LD pool [endoplasmic reticulum]
   Genes: PCTP

2258. MAR05252
   PE-LD pool [lysosome] => PE-LD pool [endoplasmic reticulum]

2259. Transport of Lysophosphatidylethanolamine
   2 PE-LD pool [cytosol] <=> 2 PE-LD pool [endoplasmic reticulum]
   Genes: FABP1
   Evidence: PMID 9555061, 18511927, 9054409, 9082452, 19019918

2260. MAR05253
   PS-LD pool [lysosome] => PS-LD pool [endoplasmic reticulum]

2261. MAR00466
   PS-LD pool [cytosol] <=> PS-LD pool [endoplasmic reticulum]

2262. MAR05255
   2-lysolecithin pool [lysosome] => 2-lysolecithin pool [endoplasmic reticulum]

2263. MAR00462
   2-lysolecithin pool [cytosol] <=> 2-lysolecithin pool [endoplasmic reticulum]

2264. MAR09738
   (10Z)-heptadecenoic acid [lysosome] => (10Z)-heptadecenoic acid [cytosol]

2265. MAR09739
   (11Z,14Z)-eicosadienoic acid [lysosome] => (11Z,14Z)-eicosadienoic acid [cytosol]

2266. MAR09740
   (11Z,14Z,17Z)-eicosatrienoic acid [lysosome] => (11Z,14Z,17Z)-eicosatrienoic acid [cytosol]

2267. MAR09741
   (13Z)-eicosenoic acid [lysosome] => (13Z)-eicosenoic acid [cytosol]

2268. MAR09742
   (13Z)-octadecenoic acid [lysosome] => (13Z)-octadecenoic acid [cytosol]

2269. MAR09743
   (13Z,16Z)-docosadienoic acid [lysosome] => (13Z,16Z)-docosadienoic acid [cytosol]

2270. MAR09744
   (4Z,7Z,10Z,13Z,16Z)-DPA [lysosome] => (4Z,7Z,10Z,13Z,16Z)-DPA [cytosol]

2271. MAR09745
   (6Z,9Z)-octadecadienoic acid [lysosome] => (6Z,9Z)-octadecadienoic acid [cytosol]

2272. MAR09746
   (6Z,9Z,12Z,15Z,18Z)-TPA [lysosome] => (6Z,9Z,12Z,15Z,18Z)-TPA [cytosol]

2273. MAR09747
   (6Z,9Z,12Z,15Z,18Z,21Z)-THA [lysosome] => (6Z,9Z,12Z,15Z,18Z,21Z)-THA [cytosol]

2274. MAR09748
   (7Z)-octadecenoic acid [lysosome] => (7Z)-octadecenoic acid [cytosol]

2275. MAR09749
   (7Z)-tetradecenoic acid [lysosome] => (7Z)-tetradecenoic acid [cytosol]

2276. MAR09750
   (9E)-tetradecenoic acid [lysosome] => (9E)-tetradecenoic acid [cytosol]

2277. MAR09751
   (9Z,12Z,15Z,18Z)-TTA [lysosome] => (9Z,12Z,15Z,18Z)-TTA [cytosol]

2278. MAR09752
   (9Z,12Z,15Z,18Z,21Z)-TPA [lysosome] => (9Z,12Z,15Z,18Z,21Z)-TPA [cytosol]

2279. MAR09753
   10,13,16,19-docosatetraenoic acid [lysosome] => 10,13,16,19-docosatetraenoic acid [cytosol]

2280. MAR09754
   10,13,16-docosatriynoic acid [lysosome] => 10,13,16-docosatriynoic acid [cytosol]

2281. MAR09755
   12,15,18,21-tetracosatetraenoic acid [lysosome] => 12,15,18,21-tetracosatetraenoic acid [cytosol]

2282. MAR09756
   13,16,19-docosatrienoic acid [lysosome] => 13,16,19-docosatrienoic acid [cytosol]

2283. MAR09757
   7-palmitoleic acid [lysosome] => 7-palmitoleic acid [cytosol]

2284. MAR09758
   8,11-eicosadienoic acid [lysosome] => 8,11-eicosadienoic acid [cytosol]

2285. MAR09759
   9-eicosenoic acid [lysosome] => 9-eicosenoic acid [cytosol]

2286. MAR09760
   9-heptadecylenic acid [lysosome] => 9-heptadecylenic acid [cytosol]

2287. MAR09761
   adrenic acid [lysosome] => adrenic acid [cytosol]

2288. MAR09762
   arachidonate [lysosome] => arachidonate [cytosol]

2289. MAR09763
   behenic acid [lysosome] => behenic acid [cytosol]

2290. MAR09764
   cerotic acid [lysosome] => cerotic acid [cytosol]

2291. MAR09765
   cis-cetoleic acid [lysosome] => cis-cetoleic acid [cytosol]

2292. MAR09766
   cis-erucic acid [lysosome] => cis-erucic acid [cytosol]

2293. MAR09767
   cis-gondoic acid [lysosome] => cis-gondoic acid [cytosol]

2294. MAR09768
   cis-vaccenic acid [lysosome] => cis-vaccenic acid [cytosol]

2295. MAR09769
   DHA [lysosome] => DHA [cytosol]

2296. MAR09770
   dihomo-gamma-linolenate [lysosome] => dihomo-gamma-linolenate [cytosol]

2297. MAR09771
   DPA [lysosome] => DPA [cytosol]

2298. MAR09772
   eicosanoate [lysosome] => eicosanoate [cytosol]

2299. MAR09773
   elaidate [lysosome] => elaidate [cytosol]

2300. MAR09774
   EPA [lysosome] => EPA [cytosol]

2301. MAR09775
   gamma-linolenate [lysosome] => gamma-linolenate [cytosol]

2302. MAR09776
   henicosanoic acid [lysosome] => henicosanoic acid [cytosol]

2303. MAR09777
   lauric acid [lysosome] => lauric acid [cytosol]

2304. MAR09778
   lignocerate [lysosome] => lignocerate [cytosol]

2305. MAR09779
   linoleate [lysosome] => linoleate [cytosol]

2306. MAR09780
   linolenate [lysosome] => linolenate [cytosol]

2307. MAR09781
   margaric acid [lysosome] => margaric acid [cytosol]

2308. MAR09782
   mead acid [lysosome] => mead acid [cytosol]

2309. MAR09783
   myristic acid [lysosome] => myristic acid [cytosol]

2310. MAR09784
   nervonic acid [lysosome] => nervonic acid [cytosol]

2311. MAR00339
   ATP [cytosol] + H2O [cytosol] + nervonic acid [cytosol] => ADP [cytosol] + H+ [cytosol] + nervonic acid [extracellular] + Pi [cytosol]
   Genes: ABCA1 Closed in the default model.

2312. MAR00336
   nervonic acid [extracellular] => nervonic acid [cytosol]
   Genes: SLC27A6 or FABP3 or SLC27A1 or CD36 or SLC27A3 or FABP2 or FABP1 or FABP7 or FABP5 or SLC27A4 or FABP6 or FABP4 or FABP12 or FABP9 Closed in the default model.

2313. MAR08947, EC 6.2.1.-
   Na+ [extracellular] + nervonic acid [extracellular] => Na+ [cytosol] + nervonic acid [cytosol]
   Genes: SLC27A6 or SLC27A1 or SLC27A3 or SLC27A4

2314. Transport of 15-Tetracosenoate, Diffusion
   ATP [cytosol] + H2O [cytosol] + nervonic acid [extracellular] => ADP [cytosol] + H+ [cytosol] + nervonic acid [cytosol] + Pi [cytosol]
   Genes: SLC27A5 or SLC27A6 or SLC27A1 or SLC27A2 or SLC27A3 or SLC27A4
   Evidence: PMID 16868315, 17901542, 16357361, 17495600 Closed in the default model.

2315. MAR09785
   nonadecylic acid [lysosome] => nonadecylic acid [cytosol]

2316. MAR00281
   ATP [cytosol] + H2O [cytosol] + nonadecylic acid [cytosol] => ADP [cytosol] + H+ [cytosol] + nonadecylic acid [extracellular] + Pi [cytosol]
   Genes: ABCA1 Closed in the default model.

2317. MAR00278
   nonadecylic acid [extracellular] => nonadecylic acid [cytosol]
   Genes: SLC27A6 or FABP3 or SLC27A1 or CD36 or SLC27A3 or FABP2 or FABP1 or FABP7 or FABP5 or SLC27A4 or FABP6 or FABP4 or FABP12 or FABP9 Closed in the default model.

2318. MAR09786
   oleate [lysosome] => oleate [cytosol]

2319. MAR00265
   ATP [cytosol] + H2O [cytosol] + oleate [cytosol] => ADP [cytosol] + H+ [cytosol] + oleate [extracellular] + Pi [cytosol]
   Genes: ABCA1
   Evidence: PMID 16858612

2320. MAR00262
   oleate [extracellular] => oleate [cytosol]
   Genes: SLC27A6 or FABP3 or SLC27A1 or CD36 or SLC27A3 or FABP2 or FABP1 or FABP7 or FABP5 or SLC27A4 or FABP6 or FABP4 or FABP12 or FABP9
   Evidence: PMID 12883891, 12856180, 11023036, 1554704, 18021224, 4553030, 793184, 8725559, 8781017, 12739169 Closed in the default model.

2321. MAR08940, EC 6.2.1.-
   Na+ [extracellular] + oleate [extracellular] => Na+ [cytosol] + oleate [cytosol]
   Genes: SLC27A6 or SLC27A1 or SLC27A3 or SLC27A4 Closed in the default model.

2322. Uptake of Octadecenoate
   ATP [cytosol] + CoA [cytosol] + oleate [extracellular] => AMP [cytosol] + oleoyl-CoA [cytosol] + PPi [cytosol]
   Genes: SLC27A4
   Evidence: PMID 10518211, 20086080, 12856180, 26635907 Closed in the default model.

2323. Fatty Acid Intracellular Transport
   oleoyl-CoA [cytosol] <=> oleoyl-CoA [peroxisome]

2324. Postulated Transport Reaction, EC 2.3.1.86
   oleoyl-CoA [cytosol] => oleoyl-CoA [mitochondria] Closed in the default model.

2325. MAR09787
   omega-3-arachidonic acid [lysosome] => omega-3-arachidonic acid [cytosol]

2326. MAR00359
   ATP [cytosol] + H2O [cytosol] + omega-3-arachidonic acid [cytosol] => ADP [cytosol] + H+ [cytosol] + omega-3-arachidonic acid [extracellular] + Pi [cytosol]
   Genes: ABCA1 Closed in the default model.

2327. MAR00356
   omega-3-arachidonic acid [extracellular] => omega-3-arachidonic acid [cytosol]
   Genes: SLC27A6 or FABP3 or SLC27A1 or CD36 or SLC27A3 or FABP2 or FABP1 or FABP7 or FABP5 or SLC27A4 or FABP6 or FABP4 or FABP12 or FABP9

2328. MAR09788
   palmitate [lysosome] => palmitate [cytosol]

2329. MAR09789
   palmitolate [lysosome] => palmitolate [cytosol]

2330. MAR09790
   pentadecylic acid [lysosome] => pentadecylic acid [cytosol]

2331. MAR00215
   ATP [cytosol] + H2O [cytosol] + pentadecylic acid [cytosol] => ADP [cytosol] + H+ [cytosol] + pentadecylic acid [extracellular] + Pi [cytosol]
   Genes: ABCA1 Closed in the default model.

2332. MAR00212
   pentadecylic acid [extracellular] => pentadecylic acid [cytosol]
   Genes: SLC27A6 or FABP3 or SLC27A1 or CD36 or SLC27A3 or FABP2 or FABP1 or FABP7 or FABP5 or SLC27A4 or FABP6 or FABP4 or FABP12 or FABP9

2333. MAR09791
   physeteric acid [lysosome] => physeteric acid [cytosol]

2334. MAR00211
   ATP [cytosol] + H2O [cytosol] + physeteric acid [cytosol] => ADP [cytosol] + H+ [cytosol] + physeteric acid [extracellular] + Pi [cytosol]
   Genes: ABCA1

2335. MAR00208
   physeteric acid [extracellular] => physeteric acid [cytosol]
   Genes: SLC27A6 or FABP3 or SLC27A1 or CD36 or SLC27A3 or FABP2 or FABP1 or FABP7 or FABP5 or SLC27A4 or FABP6 or FABP4 or FABP12 or FABP9 Closed in the default model.

2336. MAR09792
   stearate [lysosome] => stearate [cytosol]

2337. MAR00253
   ATP [cytosol] + H2O [cytosol] + stearate [cytosol] => ADP [cytosol] + H+ [cytosol] + Pi [cytosol] + stearate [extracellular]
   Genes: ABCA1
   Evidence: PMID 16858612

2338. MAR00248
   stearate [extracellular] => stearate [cytosol]
   Genes: SLC27A6 or FABP3 or SLC27A1 or CD36 or SLC27A3 or FABP2 or FABP1 or FABP7 or FABP5 or SLC27A4 or FABP6 or FABP4 or FABP12 or FABP9
   Evidence: PMID 12883891, 12856180, 11023036, 1554704, 18021224, 4553030, 793184, 8725559, 8781017, 12739169 Closed in the default model.

2339. MAR08941, EC 6.2.1.-
   Na+ [extracellular] + stearate [extracellular] => Na+ [cytosol] + stearate [cytosol]
   Genes: SLC27A6 or SLC27A1 or SLC27A3 or SLC27A4 Closed in the default model.

Subsystem: Transport reactions